# Ribosome - Neisseria gonorrhoeae FA 1090
KEGG pathway ngo03010
Organism: Neisseria gonorrhoeae FA 1090 (Prokaryotes > Bacteria > Betaproteobacteria > Neisseria)
Projected from a reference pathway through KEGG orthologs, so not all of it need apply to this organism.
Class: Genetic Information Processing > Translation

Genes
- rpsA (NGO_0604): 30S ribosomal protein S1 [K02945]
- NGO_1975: 30S ribosomal protein S2 [K02967]
- NGO_1832: 30S ribosomal protein S3 [K02982]
- NGO_1819: 30S ribosomal protein S4 [K02986]
- NGO_1824: 30S ribosomal protein S5 [K02988]
- rpsF (NGO_0581): 30S ribosomal protein S6 [K02990]
- NGO_1844: 30S ribosomal protein S7 [K02992]
- NGO_1826: 30S ribosomal protein S8 [K02994]
- NGO_2025: 30S ribosomal protein S9 [K02996]
- rpsJ (NGO_1841): 30S ribosomal protein S10 [K02946]
- NGO_1820: 30S ribosomal protein S11 [K02948]
- NGO_1845: 30S ribosomal protein S12 [K02950]
- NGO_1821: 30S ribosomal protein S13 [K02952]
- rpsN (NGO_18261): 30S ribosomal protein S14 [K02954]
- NGO_0191: 30S ribosomal protein S15 [K02956]
- rpsP (NGO_0174): 30S ribosomal protein S16 [K02959]
- NGO_1830: 30S ribosomal protein S17 [K02961]
- NGO_0583: 30S ribosomal protein S18 [K02963]
- NGO_1834: 30S ribosomal protein S19 [K02965]
- NGO_1493: 30S ribosomal protein S20 [K02968]
- NGO_2134: 30S ribosomal protein S21 [K02970]
- NGO_1854: 50S ribosomal protein L1 [K02863]
- NGO_1835: 50S ribosomal protein L2 [K02886]
- NGO_1838: 50S ribosomal protein L3 [K02906]
- NGO_1837: 50S ribosomal protein L4 [K02926]
- NGO_1827: 50S ribosomal protein L5 [K02931]
- NGO_1825: 50S ribosomal protein L6 [K02933]
- rplL (NGO_1852): 50S ribosomal protein L7/L12 [K02935]
- NGO_0584: 50S ribosomal protein L9 [K02939]
- NGO_1853: 50S ribosomal protein L10 [K02864]
- NGO_1855: 50S ribosomal protein L11 [K02867]
- NGO_2024: 50S ribosomal protein L13 [K02871]
- NGO_1829: 50S ribosomal protein L14 [K02874]
- NGO_1823: 50S ribosomal protein L15 [K02876]
- NGO_18311: 50S ribosomal protein L16 [K02878]
- NGO_1817: 50S ribosomal protein L17 [K02879]
- NGO_18241: 50S ribosomal protein L18 [K02881]
- NGO_0171: 50S ribosomal protein L19 [K02884]
- rplT (NGO_0298): 50S ribosomal protein L20 [K02887]
- NGO_1676: 50S ribosomal protein L21 [K02888]
- NGO_1833: 50S ribosomal protein L22 [K02890]
- rplW (NGO_1836): 50S ribosomal protein L23 [K02892]
- rplX (NGO_1828): 50S ribosomal protein L24 [K02895]
- NGO_0442: 50S ribosomal protein L25 [K02897]
- rpmA (NGO_1677): 50S ribosomal protein L27 [K02899]
- rpmB (NGO_1680): 50S ribosomal protein L28 [K02902]
- NGO_1831: 50S ribosomal protein L29 [K02904]
- NGO_18231: 50S ribosomal protein L30 [K02907]
- NGO_0930: 50S ribosomal protein L31 [K02909]
- NGO_2126: 50S ribosomal protein L31 [K02909]
- rpmF (NGO_2173): 50S ribosomal protein L32 [K02911]
- rpmG (NGO_1679): 50S ribosomal protein L33 [K02913]
- NGO_2182: 50S ribosomal protein L34 [K02914]
- NGO_0297: 50S ribosomal protein L35 [K02916]
- rpmJ (NGO_0931): 50S ribosomal protein L36 [K02919]
- rpmJ (NGO_09710): 50S ribosomal protein L36 [K02919]
- NGO_18886: 5S ribosomal RNA [K01985]
- NGO_18941: 5S ribosomal RNA [K01985]
- NGO_19001: 5S ribosomal RNA [K01985]
- NGO_19071: 5S ribosomal RNA [K01985]
